One subsystem of AGORA2 Escherichia coli KTE104, a genome-scale metabolic model of Escherichia coli KTE104, version 2.01: 13 reactions and 14 genes.

reaction | equation | compartment | EC | gene rule | PMID
adenylsuccinate lyase | N6-(1,2-Dicarboxyethyl)-AMP ⇌ AMP + Fumarate | cytosol | 4.3.2.2 | (WI5_RS19780 or WP_000423740.1) or (WI5_RS19780 or WP_000423740.1) | -
adenylosuccinate lyase | (S)-2-[5-Amino-1-(5-phospho-D-ribosyl)imidazole-4-carboxamido]succinate ⇌ 5-Amino-1-(5-Phospho-D-ribosyl)imidazole-4-carboxamide + Fumarate | cytosol | 4.3.2.2 | (WP_000423740.1 or WI5_RS19780) or (WP_000423740.1 or WI5_RS19780) | -
Phosphoribosylaminoimidazolecarboxamide Formyltransferase | 10-Formyltetrahydrofolate + 5-Amino-1-(5-Phospho-D-ribosyl)imidazole-4-carboxamide ⇌ 5-Formamido-1-(5-phospho-D-ribosyl)imidazole-4-carboxamide + 5,6,7,8-Tetrahydrofolate | cytosol | 2.1.2.3 | 1169372.3.4278_12.peg | -
IMP Cyclohydrolase | H2O + IMP ⇌ 5-Formamido-1-(5-phospho-D-ribosyl)imidazole-4-carboxamide | cytosol | 2.1.2.3, 3.5.4.10 | 1169372.3.4278_12.peg | -
Glutamine Phosphoribosyldiphosphate Amidotransferase | L-glutamine + H2O + 5-Phospho-alpha-D-ribose 1-diphosphate → L-glutamate + Diphosphate + 5-Phospho-beta-D-ribosylamine | cytosol | 2.4.2.14 | 1169372.3.2450.peg | -
phosphoribosylglycinamide synthetase | ATP + Glycine + 5-Phospho-beta-D-ribosylamine → ADP + N1-(5-Phospho-D-ribosyl)glycinamide + H+ + phosphate | cytosol | 6.3.4.13 | 1169372.3.4277.peg | -
phosphoribosylglycinamide formyltransferase, irreversible | 10-Formyltetrahydrofolate + N1-(5-Phospho-D-ribosyl)glycinamide → N2-Formyl-N1-(5-phospho-D-ribosyl)glycinamide + H+ + 5,6,7,8-Tetrahydrofolate | cytosol | 2.1.2.2 | 1169372.3.2651_3.peg | -
Phosphoribosylformylglycinamidine Synthase | ATP + N2-Formyl-N1-(5-phospho-D-ribosyl)glycinamide + L-glutamine + H2O → ADP + 2-(Formamido)-N1-(5-phospho-D-ribosyl)acetamidine + L-glutamate + H+ + phosphate | cytosol | 6.3.5.3 | 1169372.3.2713_5_6.peg or 1169372.3.2713_5_6.peg | -
phosphoribosylaminoimidazole synthase | ATP + 2-(Formamido)-N1-(5-phospho-D-ribosyl)acetamidine → ADP + 5-amino-1-(5-phospho-D-ribosyl)imidazole + 2 H+ + phosphate | cytosol | 6.3.3.1 | 1169372.3.2650_8.peg | -
Phosphoribosylaminoimidazole carboxylase | 5-amino-1-(5-phospho-D-ribosyl)imidazole + ATP + Bicarbonate → 5-amino-1-(5-phospho-D-ribosyl)imidazole-4-carboxylate + ADP + H+ + phosphate | cytosol | 4.1.1.21 | 1169372.3.527_9.peg or 1169372.3.528_22.peg | -
phosphoribosylaminoimidazolesuccinocarboxamide synthase | 5-amino-1-(5-phospho-D-ribosyl)imidazole-4-carboxylate + L-aspartate + ATP → (S)-2-[5-Amino-1-(5-phospho-D-ribosyl)imidazole-4-carboxamido]succinate + ADP + H+ + phosphate | cytosol | 6.3.2.6 | 1169372.3.2638_10.peg | -
GAR transformylase-T | ATP + Formate + N1-(5-Phospho-D-ribosyl)glycinamide → ADP + N2-Formyl-N1-(5-phospho-D-ribosyl)glycinamide + H+ + phosphate | cytosol | 2.1.2.- | WP_000173466.1 or WI5_RS15740 | -
Insosine Kinase | ATP + Inosine → ADP + H+ + IMP | cytosol | 2.7.1.73 | WI5_RS00610 | -

Subsystem: Purine synthesis